One subsystem of AGORA2 Bacillus cereus VD200, a genome-scale metabolic model of Bacillus cereus VD200, version 2.01: 127 reactions and 34 genes (part 2 of 2).

67. 3-hydroxyacyl-CoA dehydratase (3-hydroxyisobutyryl-CoA), EC 4.2.1.17
   2-Methylprop-2-enoyl-CoA + Water => (S)-3-Hydroxyisobutyryl-CoA  (cytosol)
   Genes: WP_000111564.1 or WP_000911292.1 or WP_000776357.1 or IKG_RS22740 or WP_000914180.1 or WP_000939818.1 or WP_000406892.1
   MetaNetX MNXR32870

68. 3-hydroxyacyl-CoA ((R)-3-hydroxybutanoyl-CoA), EC 4.2.1.55
   (R)-3-hydroxybutanoyl-CoA(4-) <=> crotonoyl-CoA(4-) + Water  (cytosol)
   Genes: IKG_RS06255 or IKG_RS04050 or WP_001067916.1
   MetaNetX MNXR154

69. 3-hydroxyacyl-CoA dehydratase (3-hydroxybutanoyl-CoA), EC 4.2.1.17
   (S)-3-hydroxybutanoyl-CoA(4-) <=> crotonoyl-CoA(4-) + Water  (cytosol)
   Genes: WP_000111564.1 or WP_000911292.1 or WP_000776357.1 or WP_000914180.1 or IKG_RS22740 or WP_000939818.1 or WP_000406892.1
   MetaNetX MNXR1863

70. 2-Methylprop-2-enoyl-CoA (2-Methylbut-2-enoyl-CoA), EC 4.2.1.17
   2-methylcrotonoyl-CoA(4-) + Water <=> (2S,3S)-3-hydroxy-2-methylbutanoyl-CoA(4-)  (cytosol)
   Genes: (WP_000111564.1 or WP_000911292.1 or WP_000776357.1 or IKG_RS22740 or WP_000914180.1 or WP_000939818.1 or WP_000406892.1) or IKG_RS25235
   MetaNetX MNXR1873

71. 3-hydroxyacyl-CoA dehydrogenase (2-Methylacetoacetyl-CoA), EC 1.1.1.35
   (2S,3S)-3-hydroxy-2-methylbutanoyl-CoA(4-) + Nicotinamide adenine dinucleotide <=> 2-methylacetoacetyl-CoA(4-) + proton + Nicotinamide adenine dinucleotide - reduced  (cytosol)
   Genes: (IKG_RS25235 and (IKG_RS25235 or WP_000486392.1)) or (IKG_RS25235 or WP_000486392.1)
   MetaNetX MNXR2909

72. Fatty-Acid- Coenzyme A Ligase (Tetradecanoate), EC 6.2.1.3
   ATP + Coenzyme A + tetradecanoate (n-C14:0) => AMP + Diphosphate + Tetradecanoyl-CoA (n-C14:0CoA)  (cytosol)
   Genes: IKG_RS17760 or IKG_RS22750 or IKG_RS05125 or WP_000414745.1 or IKG_RS16760 or WP_000281972.1 or WP_000473156.1 or WP_000980204.1 or WP_001055149.1 or IKG_RS30235 or IKG_RS29555 or IKG_RS04010

73. C160 Fatty Acid Activation, EC 6.2.1.3
   ATP + Coenzyme A + Hexadecanoate (n-C16:0) => AMP + Palmitoyl-CoA (n-C16:0CoA) + Diphosphate  (cytosol)
   Genes: (WP_000980204.1 or WP_000473156.1 or WP_001055149.1 or IKG_RS29555 or IKG_RS30235 or IKG_RS04010 or IKG_RS22750 or IKG_RS17760 or IKG_RS05125 or WP_000281972.1 or WP_000414745.1 or IKG_RS16760) or IKG_RS12165

74. Fatty-Acid- Coenzyme A Ligase (Hexadecenoate)
   ATP + Coenzyme A + Hexadecenoate (n-C16:1) <=> AMP + Hexadecenoyl-CoA (n-C16:1CoA) + Diphosphate  (cytosol)
   Genes: IKG_RS22750 or IKG_RS05125 or IKG_RS17760 or WP_000414745.1 or WP_000281972.1 or IKG_RS16760 or WP_000980204.1 or WP_000473156.1 or IKG_RS04010 or WP_001055149.1 or IKG_RS30235 or IKG_RS29555
   MetaNetX MNXR99156

75. C180 Fatty Acid Activation, EC 6.2.1.3
   ATP + Coenzyme A + octadecanoate (n-C18:0) => AMP + Diphosphate + Stearoyl-CoA (n-C18:0CoA)  (cytosol)
   Genes: WP_000414745.1 or WP_000281972.1 or IKG_RS16760 or IKG_RS05125 or IKG_RS22750 or IKG_RS17760 or IKG_RS04010 or IKG_RS29555 or IKG_RS30235 or WP_001055149.1 or WP_000980204.1 or WP_000473156.1

76. C181 Fatty Acid Activation, EC 6.2.1.3
   ATP + Coenzyme A + octadecenoate (n-C18:1) => AMP + Octadecenoyl-CoA (n-C18:1CoA) + Diphosphate  (cytosol)
   Genes: WP_000414745.1 or IKG_RS16760 or WP_000281972.1 or IKG_RS17760 or IKG_RS22750 or IKG_RS05125 or IKG_RS04010 or IKG_RS30235 or IKG_RS29555 or WP_001055149.1 or WP_000473156.1 or WP_000980204.1

77. fatty-acid--CoA ligase (ANTEISO15), EC 6.2.1.3
   ATP + Coenzyme A + Fatty acid (Anteiso-C15:0) <=> fa4coa,Anteiso-C15:0 CoA Anteisopentadecanoyl-CoA + AMP + Diphosphate  (cytosol)
   Genes: IKG_RS16760 or WP_000414745.1 or WP_000281972.1 or IKG_RS22750 or IKG_RS05125 or IKG_RS17760 or IKG_RS04010 or WP_001055149.1 or IKG_RS29555 or IKG_RS30235 or WP_000980204.1 or WP_000473156.1
   MetaNetX MNXR27602

78. fatty-acid--CoA ligase (ANTEISO17), EC 6.2.1.3
   ATP + Coenzyme A + Fatty acid (Anteiso-C17:0) <=> fa12coa,Anteiso-C17:0 CoA Anteisoheptadecanoyl-CoA + AMP + Diphosphate  (cytosol)
   Genes: WP_000414745.1 or WP_000281972.1 or IKG_RS16760 or IKG_RS22750 or IKG_RS17760 or IKG_RS05125 or IKG_RS30235 or IKG_RS29555 or WP_001055149.1 or IKG_RS04010 or WP_000980204.1 or WP_000473156.1
   MetaNetX MNXR27605

79. fatty-acid--CoA ligase (ISO14), EC 6.2.1.3
   ATP + Coenzyme A + Fatty acid (Iso-C14:0) <=> AMP + fa1coa,Iso-C14:0 CoA Isotetradecanoyl-CoA + Diphosphate  (cytosol)
   Genes: WP_000414745.1 or WP_000281972.1 or IKG_RS16760 or IKG_RS17760 or IKG_RS22750 or IKG_RS05125 or IKG_RS04010 or WP_001055149.1 or IKG_RS29555 or IKG_RS30235 or WP_000980204.1 or WP_000473156.1
   MetaNetX MNXR27601

80. fatty-acid--CoA ligase (ISO15), EC 6.2.1.3
   ATP + Coenzyme A + Fatty acid (Iso-C15:0) <=> AMP + fa3coa,Iso-C15:0 CoA Isopentadecanoyl-CoA + Diphosphate  (cytosol)
   Genes: WP_000473156.1 or WP_000980204.1 or WP_001055149.1 or IKG_RS30235 or IKG_RS29555 or IKG_RS04010 or IKG_RS22750 or IKG_RS17760 or IKG_RS05125 or IKG_RS16760 or WP_000414745.1 or WP_000281972.1
   MetaNetX MNXR27603

81. fatty-acid--CoA ligase (ISO16), EC 6.2.1.3
   ATP + Coenzyme A + Fatty acid (iso-C16:0) <=> AMP + fa6coa,Iso-C16:0 CoA Isohexadecanoyl-CoA + Diphosphate  (cytosol)
   Genes: WP_000414745.1 or IKG_RS16760 or WP_000281972.1 or IKG_RS17760 or IKG_RS22750 or IKG_RS05125 or WP_001055149.1 or IKG_RS30235 or IKG_RS29555 or IKG_RS04010 or WP_000980204.1 or WP_000473156.1
   MetaNetX MNXR27604

82. fatty-acid--CoA ligase (ISO17), EC 6.2.1.3
   ATP + Coenzyme A + Fatty acid (Iso-C17:0) <=> AMP + fa11coa, Iso-C17:0 CoA Isoheptadecanoyl-CoA + Diphosphate  (cytosol)
   Genes: IKG_RS22750 or IKG_RS17760 or IKG_RS05125 or WP_000414745.1 or WP_000281972.1 or IKG_RS16760 or WP_000473156.1 or WP_000980204.1 or IKG_RS04010 or IKG_RS30235 or IKG_RS29555 or WP_001055149.1
   MetaNetX MNXR27606

83. 3-hydroxyacyl-CoA dehydrogenase (acetoacetyl-CoA), EC 1.1.1.35
   Acetoacetyl-CoA + proton + Nicotinamide adenine dinucleotide - reduced <=> (S)-3-hydroxybutanoyl-CoA(4-) + Nicotinamide adenine dinucleotide  (cytosol)
   Genes: ((IKG_RS25235 or WP_000486392.1) and IKG_RS25235) or (WP_000486392.1 or IKG_RS25235)
   MetaNetX MNXR2899

84. 3-hydroxyacyl-CoA dehydrogenase (3-oxohexanoyl-CoA), EC 1.1.1.35
   3-Oxohexanoyl-CoA + proton + Nicotinamide adenine dinucleotide - reduced <=> (S)-3-Hydroxyhexanoyl-CoA + Nicotinamide adenine dinucleotide  (cytosol)
   Genes: (IKG_RS25235 and (WP_000486392.1 or IKG_RS25235)) or (IKG_RS25235 or WP_000486392.1)
   MetaNetX MNXR2901

85. 3-hydroxyacyl-CoA dehydrogenase (3-oxooctanoyl-CoA), EC 1.1.1.35
   3-Oxooctanoyl-CoA + proton + Nicotinamide adenine dinucleotide - reduced <=> (S)-3-Hydroxyoctanoyl-CoA + Nicotinamide adenine dinucleotide  (cytosol)
   Genes: (IKG_RS25235 and (IKG_RS25235 or WP_000486392.1)) or (WP_000486392.1 or IKG_RS25235)
   MetaNetX MNXR2902

86. 3-hydroxyacyl-CoA dehydratase (3-hydroxyoctanoyl-CoA), EC 4.2.1.17
   (S)-3-Hydroxyoctanoyl-CoA <=> Water + trans-Oct-2-enoyl-CoA  (cytosol)
   Genes: WP_000111564.1 or WP_000911292.1 or WP_000776357.1 or IKG_RS22740 or WP_000914180.1 or WP_000939818.1 or WP_000406892.1
   MetaNetX MNXR1867

87. 3-hydroxyacyl-CoA dehydrogenase (3-oxodecanoyl-CoA), EC 1.1.1.35
   3-Oxodecanoyl-CoA + proton + Nicotinamide adenine dinucleotide - reduced <=> (S)-3-Hydroxydecanoyl-CoA + Nicotinamide adenine dinucleotide  (cytosol)
   Genes: (IKG_RS25235 and (IKG_RS25235 or WP_000486392.1)) or (WP_000486392.1 or IKG_RS25235)
   MetaNetX MNXR2903

88. 3-hydroxyacyl-CoA dehydratase (3-hydroxydecanoyl-CoA), EC 4.2.1.17
   (S)-3-Hydroxydecanoyl-CoA <=> trans-Dec-2-enoyl-CoA + Water  (cytosol)
   Genes: WP_000776357.1 or WP_000111564.1 or WP_000911292.1 or WP_000939818.1 or WP_000406892.1 or IKG_RS22740 or WP_000914180.1
   MetaNetX MNXR1868

89. 3-hydroxyacyl-CoA dehydrogenase (3-oxododecanoyl-CoA), EC 1.1.1.35
   3-Oxododecanoyl-CoA + proton + Nicotinamide adenine dinucleotide - reduced <=> (S)-3-Hydroxydodecanoyl-CoA + Nicotinamide adenine dinucleotide  (cytosol)
   Genes: (IKG_RS25235 and (IKG_RS25235 or WP_000486392.1)) or (IKG_RS25235 or WP_000486392.1)
   MetaNetX MNXR2904

90. 3-hydroxyacyl-CoA dehydratase (3-hydroxydodecanoyl-CoA), EC 4.2.1.17
   (S)-3-Hydroxydodecanoyl-CoA <=> trans-Dodec-2-enoyl-CoA + Water  (cytosol)
   Genes: WP_000111564.1 or WP_000911292.1 or WP_000776357.1 or IKG_RS22740 or WP_000914180.1 or WP_000939818.1 or WP_000406892.1
   MetaNetX MNXR1869

91. 3-hydroxyacyl-CoA dehydrogenase (3-oxotetradecanoyl-CoA), EC 1.1.1.35
   3-Oxotetradecanoyl-CoA + proton + Nicotinamide adenine dinucleotide - reduced <=> (S)-3-Hydroxytetradecanoyl-CoA + Nicotinamide adenine dinucleotide  (cytosol)
   Genes: (IKG_RS25235 and (WP_000486392.1 or IKG_RS25235)) or (WP_000486392.1 or IKG_RS25235)
   MetaNetX MNXR2905

92. 3-hydroxyacyl-CoA dehydratase (3-hydroxytetradecanoyl-CoA), EC 4.2.1.17
   (S)-3-Hydroxytetradecanoyl-CoA <=> Water + trans-Tetradec-2-enoyl-CoA  (cytosol)
   Genes: IKG_RS22740 or WP_000914180.1 or WP_000939818.1 or WP_000406892.1 or WP_000111564.1 or WP_000911292.1 or WP_000776357.1
   MetaNetX MNXR1870

93. 3-hydroxyacyl-CoA dehydrogenase (3-oxohexadecanoyl-CoA), EC 1.1.1.35
   3-oxopalmitoyl-CoA(4-) + proton + Nicotinamide adenine dinucleotide - reduced <=> (S)-3-Hydroxyhexadecanoyl-CoA + Nicotinamide adenine dinucleotide  (cytosol)
   Genes: ((WP_000486392.1 or IKG_RS25235) and IKG_RS25235) or (IKG_RS25235 or WP_000486392.1)
   MetaNetX MNXR2906

94. 3-hydroxyacyl-CoA dehydratase (3-hydroxyhexadecanoyl-CoA), EC 4.2.1.17
   (S)-3-Hydroxyhexadecanoyl-CoA <=> Water + trans-Hexadec-2-enoyl-CoA  (cytosol)
   Genes: IKG_RS22740 or WP_000914180.1 or WP_000939818.1 or WP_000406892.1 or WP_000111564.1 or WP_000911292.1 or WP_000776357.1
   MetaNetX MNXR1871

95. 3-hydroxyadipyl-CoA dehydrogenase (NADH), EC 1.1.1.35
   (3S)-3-Hydroxyadipyl-CoA + Nicotinamide adenine dinucleotide => proton + Nicotinamide adenine dinucleotide - reduced + 3-Oxoadipyl-CoA  (cytosol)
   Genes: ((WP_000486392.1 or IKG_RS25235) and IKG_RS25235) or (IKG_RS25235 or WP_000486392.1)
   MetaNetX MNXR60328

96. beta-ketoacyl-ACP synthase, EC 2.3.1.41
   Acetyl-ACP + proton + Malonyl-[acyl-carrier protein] => acyl carrier protein + Acetoacetyl-ACP + Carbon dioxide  (cytosol)
   Genes: IKG_RS05540 and IKG_RS05535
   MetaNetX MNXR83172

97. 3-oxoacyl-[acyl-carrier-protein] reductase (n-C4:0), EC 1.1.1.100
   Acetoacetyl-ACP + proton + Nicotinamide adenine dinucleotide phosphate - reduced <=> (3R)-3-Hydroxyacyl-[acyl-carrier protein] + Nicotinamide adenine dinucleotide phosphate  (cytosol)
   Genes: IKG_RS30230 or IKG_RS18900 or IKG_RS17390 or IKG_RS23245 or IKG_RS20070 or IKG_RS09225
   MetaNetX MNXR74285

98. 3-hydroxyacyl-[acyl-carrier-protein] dehydratase (n-C4:0), EC 4.2.1.59
   (3R)-3-Hydroxyacyl-[acyl-carrier protein] => But-2-enoyl-[acyl-carrier protein] + Water  (cytosol)
   MetaNetX MNXR71008

99. enoyl-[acyl-carrier-protein] reductase (NADH) (n-C4:0), EC 1.3.1.9
   But-2-enoyl-[acyl-carrier protein] + proton + Nicotinamide adenine dinucleotide - reduced => Butyryl-ACP (n-C4:0ACP) + Nicotinamide adenine dinucleotide  (cytosol)
   Genes: IKG_RS05760

100. 3-oxoacyl-[acyl-carrier-protein] synthase (n-C6:0), EC 2.3.1.41
   Butyryl-ACP (n-C4:0ACP) + proton + Malonyl-[acyl-carrier protein] => 3-Oxohexanoyl-[acyl-carrier protein] + acyl carrier protein + Carbon dioxide  (cytosol)
   Genes: IKG_RS05540 and IKG_RS05535
   MetaNetX MNXR81385

101. 3-oxoacyl-[acyl-carrier-protein] reductase (n-C6:0), EC 1.1.1.100
   3-Oxohexanoyl-[acyl-carrier protein] + proton + Nicotinamide adenine dinucleotide phosphate - reduced <=> (R)-3-Hydroxyhexanoyl-[acyl-carrier protein] + Nicotinamide adenine dinucleotide phosphate  (cytosol)
   Genes: IKG_RS09225 or IKG_RS20070 or IKG_RS23245 or IKG_RS17390 or IKG_RS18900 or IKG_RS30230
   MetaNetX MNXR68190

102. 3-hydroxyacyl-[acyl-carrier-protein] dehydratase (n-C6:0), EC 4.2.1.59
   (R)-3-Hydroxyhexanoyl-[acyl-carrier protein] => Water + trans-Hex-2-enoyl-[acyl-carrier protein]  (cytosol)
   MetaNetX MNXR68177

103. enoyl-[acyl-carrier-protein] reductase (NADH) (n-C6:0), EC 1.3.1.9
   proton + Nicotinamide adenine dinucleotide - reduced + trans-Hex-2-enoyl-[acyl-carrier protein] => Hexanoyl-ACP (n-C6:0ACP) + Nicotinamide adenine dinucleotide  (cytosol)
   Genes: IKG_RS05760
   MetaNetX MNXR68780

104. 3-oxoacyl-[acyl-carrier-protein] synthase (n-C8:0), EC 2.3.1.41
   proton + Hexanoyl-ACP (n-C6:0ACP) + Malonyl-[acyl-carrier protein] => 3-Oxooctanoyl-[acyl-carrier protein] + acyl carrier protein + Carbon dioxide  (cytosol)
   Genes: IKG_RS05535 and IKG_RS05540
   MetaNetX MNXR81386

105. 3-oxoacyl-[acyl-carrier-protein] reductase (n-C8:0), EC 1.1.1.100
   3-Oxooctanoyl-[acyl-carrier protein] + proton + Nicotinamide adenine dinucleotide phosphate - reduced <=> (R)-3-Hydroxyoctanoyl-[acyl-carrier protein] + Nicotinamide adenine dinucleotide phosphate  (cytosol)
   Genes: IKG_RS20070 or IKG_RS09225 or IKG_RS23245 or IKG_RS17390 or IKG_RS30230 or IKG_RS18900
   MetaNetX MNXR68191

106. 3-hydroxyacyl-[acyl-carrier-protein] dehydratase (n-C8:0), EC 4.2.1.59
   (R)-3-Hydroxyoctanoyl-[acyl-carrier protein] => Water + trans-Oct-2-enoyl-[acyl-carrier protein]  (cytosol)
   MetaNetX MNXR68178

107. enoyl-[acyl-carrier-protein] reductase (NADH) (n-C8:0), EC 1.3.1.9
   proton + Nicotinamide adenine dinucleotide - reduced + trans-Oct-2-enoyl-[acyl-carrier protein] => Nicotinamide adenine dinucleotide + Octanoyl-ACP (n-C8:0ACP)  (cytosol)
   Genes: IKG_RS05760
   MetaNetX MNXR68782

108. 3-oxoacyl-[acyl-carrier-protein] synthase (n-C10:0), EC 2.3.1.41
   proton + Malonyl-[acyl-carrier protein] + Octanoyl-ACP (n-C8:0ACP) => 3-Oxodecanoyl-[acyl-carrier protein] + acyl carrier protein + Carbon dioxide  (cytosol)
   Genes: IKG_RS05540 and IKG_RS05535
   MetaNetX MNXR81380

109. 3-oxoacyl-[acyl-carrier-protein] reductase (n-C10:0), EC 1.1.1.100
   3-Oxodecanoyl-[acyl-carrier protein] + proton + Nicotinamide adenine dinucleotide phosphate - reduced <=> (R)-3-Hydroxydecanoyl-[acyl-carrier protein] + Nicotinamide adenine dinucleotide phosphate  (cytosol)
   Genes: IKG_RS09225 or IKG_RS20070 or IKG_RS23245 or IKG_RS17390 or IKG_RS18900 or IKG_RS30230
   MetaNetX MNXR68183

110. 3-hydroxyacyl-[acyl-carrier-protein] dehydratase (n-C10:0), EC 4.2.1.59
   (R)-3-Hydroxydecanoyl-[acyl-carrier protein] => Water + trans-Dec-2-enoyl-[acyl-carrier protein]  (cytosol)
   MetaNetX MNXR68167

111. enoyl-[acyl-carrier-protein] reductase (NADH) (n-C10:0), EC 1.3.1.9
   proton + Nicotinamide adenine dinucleotide - reduced + trans-Dec-2-enoyl-[acyl-carrier protein] => Decanoyl-ACP (n-C10:0ACP) + Nicotinamide adenine dinucleotide  (cytosol)
   Genes: IKG_RS05760
   MetaNetX MNXR68768

112. 3-oxoacyl-[acyl-carrier-protein] synthase (n-C12:0), EC 2.3.1.41
   Decanoyl-ACP (n-C10:0ACP) + proton + Malonyl-[acyl-carrier protein] => 3-Oxododecanoyl-[acyl-carrier protein] + acyl carrier protein + Carbon dioxide  (cytosol)
   Genes: IKG_RS05535 and IKG_RS05540
   MetaNetX MNXR81381

113. 3-oxoacyl-[acyl-carrier-protein] reductase (n-C12:0), EC 1.1.1.100
   3-Oxododecanoyl-[acyl-carrier protein] + proton + Nicotinamide adenine dinucleotide phosphate - reduced <=> (R)-3-Hydroxydodecanoyl-[acyl-carrier protein] + Nicotinamide adenine dinucleotide phosphate  (cytosol)
   Genes: IKG_RS23245 or IKG_RS17390 or IKG_RS20070 or IKG_RS09225 or IKG_RS18900 or IKG_RS30230
   MetaNetX MNXR68184

114. 3-hydroxyacyl-[acyl-carrier-protein] dehydratase (n-C12:0), EC 4.2.1.59
   (R)-3-Hydroxydodecanoyl-[acyl-carrier protein] => Water + trans-Dodec-2-enoyl-[acyl-carrier protein]  (cytosol)
   MetaNetX MNXR68168

115. enoyl-[acyl-carrier-protein] reductase (NADH) (n-C12:0), EC 1.3.1.9
   proton + Nicotinamide adenine dinucleotide - reduced + trans-Dodec-2-enoyl-[acyl-carrier protein] => Dodecanoyl-ACP (n-C12:0ACP) + Nicotinamide adenine dinucleotide  (cytosol)
   Genes: IKG_RS05760
   MetaNetX MNXR68770

116. 3-oxoacyl-[acyl-carrier-protein] synthase (n-C14:0), EC 2.3.1.41
   Dodecanoyl-ACP (n-C12:0ACP) + proton + Malonyl-[acyl-carrier protein] => 3-Oxotetradecanoyl-[acyl-carrier protein] + acyl carrier protein + Carbon dioxide  (cytosol)
   Genes: IKG_RS05535 and IKG_RS05540
   MetaNetX MNXR81382

117. 3-oxoacyl-[acyl-carrier-protein] reductase (n-C14:0), EC 1.1.1.100
   3-Oxotetradecanoyl-[acyl-carrier protein] + proton + Nicotinamide adenine dinucleotide phosphate - reduced <=> (R)-3-Hydroxytetradecanoyl-[acyl-carrier protein] + Nicotinamide adenine dinucleotide phosphate  (cytosol)
   Genes: IKG_RS18900 or IKG_RS30230 or IKG_RS20070 or IKG_RS09225 or IKG_RS23245 or IKG_RS17390
   MetaNetX MNXR68185

118. 3-hydroxyacyl-[acyl-carrier-protein] dehydratase (n-C14:0), EC 4.2.1.59
   (R)-3-Hydroxytetradecanoyl-[acyl-carrier protein] => Water + trans-Tetradec-2-enoyl-[acyl-carrier protein]  (cytosol)
   MetaNetX MNXR68170

119. enoyl-[acyl-carrier-protein] reductase (NADH) (n-C14:0), EC 1.3.1.9
   proton + Nicotinamide adenine dinucleotide - reduced + trans-Tetradec-2-enoyl-[acyl-carrier protein] => Myristoyl-ACP (n-C14:0ACP) + Nicotinamide adenine dinucleotide  (cytosol)
   Genes: IKG_RS05760
   MetaNetX MNXR68773

120. 3-oxoacyl-[acyl-carrier-protein] synthase (n-C16:0), EC 2.3.1.41
   proton + Malonyl-[acyl-carrier protein] + Myristoyl-ACP (n-C14:0ACP) => 3-Oxohexadecanoyl-[acyl-carrier protein] + acyl carrier protein + Carbon dioxide  (cytosol)
   Genes: IKG_RS05540 and IKG_RS05535
   MetaNetX MNXR81383

121. 3-oxoacyl-[acyl-carrier-protein] reductase (n-C16:0), EC 1.1.1.100
   3-Oxohexadecanoyl-[acyl-carrier protein] + proton + Nicotinamide adenine dinucleotide phosphate - reduced <=> R-3-hydroxypalmitoyl-[acyl-carrier protein] + Nicotinamide adenine dinucleotide phosphate  (cytosol)
   Genes: IKG_RS23245 or IKG_RS17390 or IKG_RS20070 or IKG_RS09225 or IKG_RS30230 or IKG_RS18900
   MetaNetX MNXR68186

122. 3-hydroxyacyl-[acyl-carrier-protein] dehydratase (n-C16:0), EC 4.2.1.59
   R-3-hydroxypalmitoyl-[acyl-carrier protein] => Water + trans-Hexadec-2-enoyl-[acyl-carrier protein]  (cytosol)
   MetaNetX MNXR68172

123. enoyl-[acyl-carrier-protein] reductase (NADH) (n-C16:0), EC 1.3.1.9
   proton + Nicotinamide adenine dinucleotide - reduced + trans-Hexadec-2-enoyl-[acyl-carrier protein] => Nicotinamide adenine dinucleotide + Palmitoyl-ACP (n-C16:0ACP)  (cytosol)
   Genes: IKG_RS05760
   MetaNetX MNXR74372

124. 3-oxoacyl-[acyl-carrier-protein] synthase (n-C18:0), EC 2.3.1.41
   proton + Malonyl-[acyl-carrier protein] + Palmitoyl-ACP (n-C16:0ACP) => 3-Oxooctadecanoyl-[acyl-carrier protein] + acyl carrier protein + Carbon dioxide  (cytosol)
   Genes: IKG_RS05540 and IKG_RS05535
   MetaNetX MNXR79893

125. 3-oxoacyl-[acyl-carrier-protein] reductase (n-C18:0), EC 1.1.1.100
   3-Oxooctadecanoyl-[acyl-carrier protein] + proton + Nicotinamide adenine dinucleotide phosphate - reduced <=> (R)-3-Hydroxyoctadecanoyl-[acyl-carrier protein] + Nicotinamide adenine dinucleotide phosphate  (cytosol)
   Genes: IKG_RS18900 or IKG_RS30230 or IKG_RS17390 or IKG_RS23245 or IKG_RS09225 or IKG_RS20070
   MetaNetX MNXR27735

126. 3-hydroxyacyl-[acyl-carrier-protein] dehydratase (n-C18:0), EC 4.2.1.59
   (R)-3-Hydroxyoctadecanoyl-[acyl-carrier protein] => Water + trans-octadec-2-enoyl-[acyl-carrier protein]  (cytosol)
   MetaNetX MNXR27736

127. enoyl-[acyl-carrier-protein] reductase (NADH) (n-C18:0), EC 1.3.1.9
   proton + Nicotinamide adenine dinucleotide - reduced + trans-octadec-2-enoyl-[acyl-carrier protein] => Nicotinamide adenine dinucleotide + Octadecanoyl-ACP (n-C18:0ACP)  (cytosol)
   Genes: IKG_RS05760
   MetaNetX MNXR27738

Subsystem: Fatty acid synthesis